Lipopolysaccharide biosynthesis in Bacteroides sp.
Subsystem of Bacteroides sp. 3_1_33FAA (cgj-tang/MAMBO_MCMC_run), a genome-scale metabolic model of Bacteroides sp.. It holds 3 reactions and 3 genes.
The model file names no subsystems; reactions are grouped by the subsystem or pathway that their identifiers have in BiGG, VMH, KEGG or MetaCyc, so a group may be only a fragment of its pathway.

reaction | equation | compartment | EC | gene rule | PMID
3-deoxy-D-manno-octulosonic acid transferase | CMP-3-deoxy-D-manno-octulosonate + KDO-lipid IV(A) <-> CMP + H+ + KDO(2)-lipid IV(A) | cytosol | 2.4.99.13 | 0000000.0.peg.4455 [g175] | -
3-deoxy-D-manno-octulosonic-acid 8-phosphate synthease, reversible | D-Arabinose 5-phosphate + H2O + Phosphoenolpyruvate <-> 3-Deoxy-D-manno-octulosonate 8-phosphate + phosphate | cytosol | 2.5.1.55 | 0000000.0.peg.3720 [g404] | -
dTDP-4-dehydrorhamnose reductase, reversible | dTDP-4-dehydro-6-deoxy-L-mannose(2-) + H+ + NADPH <-> dTDP-L-rhamnose + NADP+ | cytosol | 1.1.1.133 | 0000000.0.peg.1178 [g660] | -

Genes: 0000000.0.peg.4455, 0000000.0.peg.3720, 0000000.0.peg.1178